pyruvate fermentation to isobutanol (engineered) in Akkermansia muciniphila
Subsystem of Generated by homology with MetaCyc database (JunGeng/Microbiota-D3), a genome-scale metabolic model of Akkermansia muciniphila. It holds 3 reactions and 4 genes.

1. pyruvate:pyruvate acetaldehydetransferase (decarboxylating);alpha-acetolactate synthase;(S)-2-acetolactate synthase (ACETOLACTSYN-RXN), EC 2.2.1.6
   H+ + 2 pyruvate => (S)-2-acetolactate + CO2  (system)
   Genes: ilvN or WP_102743648.1

2. (R)-2,3-dihydroxy-3-methylbutanoate isomeroreductase;(2R)-2,3-dihydroxy-3-methylbutanoate:NADP+ oxidoreductase (isomerizing) (ACETOLACTREDUCTOISOM-RXN), EC 1.1.1.86
   (S)-2-acetolactate + NADPH + H+ => (2R)-2,3-dihydroxy-3-methylbutanoate + NADP+  (system)
   Genes: ilvC

3. 2,3-dihydroxy-isovalerate dehydratase;(R)-2,3-dihydroxy-3-methylbutanoate dehydratase (DIHYDROXYISOVALDEHYDRAT-RXN), EC 4.2.1.9
   (2R)-2,3-dihydroxy-3-methylbutanoate => 3-methyl-2-oxobutanoate + H2O  (system)
   Genes: WP_012420152.1